Path2Models BMID000000140606: Ubiquinone and other terpenoid-quinone biosynthesis
Organism: Actinobacillus pleuropneumoniae serotype 7 (strain AP76)
29 reactions and 31 genes.
The model assigns no subsystems; reactions are grouped by the KEGG pathway of their KEGG reaction, so a group may be only a fragment of its pathway. Arrows are two-way because the pipeline did not curate directions.

1. 4-(2-carboxyphenyl)-4-oxobutanoyl-CoA dehydratase (cyclizing), EC 4.1.3.36
   H2O + 1,4-dihydroxy-2-naphthoyl-CoA(4-) ⇌ H(+) + 4-(2'-carboxyphenyl)-4-oxobutyryl-CoA  (intracellular)
   Genes: APP7_1910 or MetaCyc_GJI0_1982_MONOMER
   KEGG R07263

2. O-Succinylbenzoate:CoA ligase (AMP-forming), EC 6.2.1.26
   diphosphate(3-) + AMP + 4-(2'-carboxyphenyl)-4-oxobutyryl-CoA ⇌ CoA + 2-succinatobenzoate + ATP  (intracellular)
   Genes: APP7_0794 or MetaCyc_GJI0_809_MONOMER
   KEGG R04030

3. (1R,6R)-6-hydroxy-2-succinylcyclohexa-2,4-diene-1-carboxylate hydrolyase (2-succinylbenzoate-forming), EC 4.2.1.113
   2-succinatobenzoate + H2O ⇌ (1R,6R)-2-(3-carboxylatopropanoyl)-6-hydroxycyclohexa-2,4-diene-1-carboxylate  (intracellular)
   Genes: APP7_0358 or MetaCyc_GJI0_369_MONOMER
   KEGG R04031

4. 2-succinyl-6-hydroxy-2,4-cyclohexadiene-1-carboxylate synthase, EC 4.2.99.20
   (1R,6R)-2-(3-carboxylatopropanoyl)-6-hydroxycyclohexa-2,4-diene-1-carboxylate + pyruvate ⇌ 2-succinyl-5-enolpyruvyl-6-hydroxy-3-cyclohexene-1-carboxylate  (intracellular)
   Genes: APP7_1834 or MetaCyc_GJI0_1903_MONOMER
   KEGG R08166

5. 2-succinyl-5-enolpyruvyl-6-hydroxy-3-cyclohexene-1-carboxylate synthase, EC 2.2.1.9
   H(+) + 2-oxoglutarate + isochorismate(2-) ⇌ CO(2) + 2-succinyl-5-enolpyruvyl-6-hydroxy-3-cyclohexene-1-carboxylate  (intracellular)
   Genes: APP7_1835 or MetaCyc_GJI0_1904_MONOMER
   KEGG R08165

6. 4-hydroxy-3-polyprenylbenzoate carboxy-lyase, EC 4.1.1.-
   H(+) + 4-Hydroxy-3-polyprenylbenzoate ⇌ CO(2) + 2-Polyprenylphenol  (intracellular)
   Genes: APP7_0775 or APP7_1493
   KEGG R04985

7. 2-polyprenylphenol,NADPH:oxygen oxidoreductase (6-hydroxylating)
   H2O + NADP(+) + 2-Polyprenyl-6-hydroxyphenol ⇌ H(+) + dioxygen + 2-Polyprenylphenol + NADPH  (intracellular)
   Genes: APP7_2071
   KEGG R08768

8. R04987, EC 1.14.13.-
   3-(all-trans-octaprenyl)benzene-1,2-diol + H2O + NADP(+) ⇌ H(+) + 2-octaprenylphenol + dioxygen + NADPH  (intracellular)
   Genes: APP7_2071 or MetaCyc_GJI0_2149_MONOMER
   KEGG R04987

9. 3-octaprenyl-4-hydroxybenzoate carboxy-lyase, EC 4.1.1.-
   H(+) + 4-hydroxy-3-octaprenylbenzoate ⇌ CO(2) + 2-octaprenylphenol  (intracellular)
   Genes: APP7_0775 or APP7_1493 or MetaCyc_GJI0_789_MONOMER or MetaCyc_GJI0_1538_MONOMER
   KEGG R04986

10. all-trans-polyprenyl diphosphate:1,4-dihydroxy-2-naphthoate polyprenyltransferase, EC 2.5.1.74
   1,4-dihydroxy-2-naphthoate + all-trans-Octaprenyl diphosphate ⇌ diphosphate(3-) + CO(2) + 2-Demethylmenaquinone  (intracellular)
   Genes: APP7_1468
   KEGG R05617

11. S-adenosyl-L-methione:demethylmenaquinone methyltransferase, EC 2.1.1.163
   H(+) + S-adenosyl-L-homocysteine + Menaquinone ⇌ S-adenosyl-L-methionine + 2-Demethylmenaquinone  (intracellular)
   Genes: APP7_2069
   KEGG R04993

12. S-adenosyl-L-methionine:3-polyprenylcatechol 1-O-methyltransferase, EC 2.1.1.222
   H(+) + S-adenosyl-L-homocysteine + 2-Polyprenyl-6-methoxyphenol ⇌ S-adenosyl-L-methionine + 2-Polyprenyl-6-hydroxyphenol  (intracellular)
   Genes: APP7_0288
   KEGG R08769

13. S-adenosyl-L-methionine:3-(all-trans-octaprenyl)benzene-1,2-diol 2-O-methyltransferase, EC 2.1.1.222, 2.1.1.64
   H(+) + 2-methoxy-6-(all-trans-octaprenyl)phenol + S-adenosyl-L-homocysteine ⇌ S-adenosyl-L-methionine + 3-(all-trans-octaprenyl)benzene-1,2-diol  (intracellular)
   Genes: APP7_0288 or MetaCyc_GJI0_298_MONOMER
   KEGG R04988

14. R08781, EC 2.1.1.114, 2.1.1.64
   S-adenosyl-L-homocysteine + Ubiquinone ⇌ S-adenosyl-L-methionine + 2-Polyprenyl-3-methyl-5-hydroxy-6-methoxy-1,4-benzoquinone  (intracellular)
   Genes: APP7_0288
   KEGG R08781

15. R08775, EC 1.14.13.-
   H2O + NADP(+) + 2-Polyprenyl-3-methyl-5-hydroxy-6-methoxy-1,4-benzoquinone ⇌ H(+) + dioxygen + NADPH + 2-Polyprenyl-3-methyl-6-methoxy-1,4-benzoquinone  (intracellular)
   Genes: APP7_1814
   KEGG R08775

16. R08774, EC 2.1.1.201
   S-adenosyl-L-homocysteine + 2-Polyprenyl-3-methyl-6-methoxy-1,4-benzoquinone ⇌ S-adenosyl-L-methionine + 2-Polyprenyl-6-methoxy-1,4-benzoquinone  (intracellular)
   Genes: APP7_2069
   KEGG R08774

17. R08773, EC 1.14.13.-
   H2O + 2-Polyprenyl-6-methoxy-1,4-benzoquinone ⇌ dioxygen + 2-Polyprenyl-6-methoxyphenol  (intracellular)
   Genes: APP7_0334
   KEGG R08773

18. R04989, EC 1.14.13.-
   2-methoxy-6-(all-trans-octaprenyl)phenol + dioxygen + NADPH ⇌ 6-methoxy-2-octaprenyl-1,4-benzoquinone + H2O + NADP(+)  (intracellular)
   Genes: APP7_0334
   KEGG R04989

19. methyltransferase, EC 2.1.1.163, 2.1.1.201
   H(+) + S-adenosyl-L-homocysteine + 2-Octaprenyl-3-methyl-6-methoxy-1,4-benzoquinone ⇌ S-adenosyl-L-methionine + 6-methoxy-2-octaprenyl-1,4-benzoquinone  (intracellular)
   Genes: APP7_2069
   KEGG R04990

20. R05614, EC 2.1.1.64
   H(+) + S-adenosyl-L-homocysteine + Ubiquinone-8 ⇌ S-adenosyl-L-methionine + 5-hydroxy-6-methoxy-3-methyl-2-octaprenyl-1,4-benzoquinone  (intracellular)
   Genes: APP7_0288
   KEGG R05614

21. 2-Octaprenyl-3-methyl-6-methoxy-1,4-benzoquinone ,NADPH2:oxygen oxidoreductase, EC 1.14.13.-
   H2O + NADP(+) + 5-hydroxy-6-methoxy-3-methyl-2-octaprenyl-1,4-benzoquinone ⇌ H(+) + dioxygen + NADPH + 2-Octaprenyl-3-methyl-6-methoxy-1,4-benzoquinone  (intracellular)
   Genes: APP7_1814
   KEGG R06146

22. R06859, EC 2.1.1.163
   H(+) + Phylloquinone + S-adenosyl-L-homocysteine ⇌ S-adenosyl-L-methionine + demethylphylloquinone  (intracellular)
   Genes: APP7_2069
   KEGG R06859

23. R06858, EC 2.5.1.-
   1,4-dihydroxy-2-naphthoate + Phytyl diphosphate ⇌ diphosphate(3-) + CO(2) + demethylphylloquinone  (intracellular)
   Genes: APP7_1468
   KEGG R06858

24. Polyisopentenylpyrolinate:4-hydroxybenzoate nonaprenyltransferase, EC 2.5.1.-, 2.5.1.39
   H(+) + diphosphate(3-) + 4-Hydroxy-3-polyprenylbenzoate ⇌ 4-hydroxybenzoate + all-trans-Polyprenyl diphosphate  (intracellular)
   Genes: APP7_0879
   KEGG R05000

25. chorismate pyruvate-lyase (4-hydroxybenzoate-forming), EC 4.1.3.40
   4-hydroxybenzoate + pyruvate ⇌ chorismate(2-)  (intracellular)
   Genes: APP7_1927
   KEGG R01302

26. chorismate hydroxymutase, EC 5.4.4.2, 5.4.99.6
   chorismate(2-) ⇌ isochorismate(2-)  (intracellular)
   Genes: APP7_1098 or MetaCyc_GJI0_1120_MONOMER
   KEGG R01717

27. all-trans-octaprenyl-diphosphate:4-hydroxybenzoate 3-octaprenyltransferase, EC 2.5.1.-, 2.5.1.39
   4-hydroxybenzoate + all-trans-Octaprenyl diphosphate ⇌ diphosphate(3-) + 4-hydroxy-3-octaprenylbenzoate  (intracellular)
   Genes: APP7_0879 or MetaCyc_GJI0_899_MONOMER
   KEGG R05615

28. L-tyrosine:2-oxoglutarate aminotransferase, EC 2.6.1.1, 2.6.1.5, 2.6.1.57, 2.6.1.9
   2-oxoglutarate + L-tyrosine zwitterion ⇌ 3-(4-hydroxyphenyl)pyruvate + L-glutamate  (intracellular)
   Genes: APP7_0702 or APP7_0742 or APP7_2108
   KEGG R00734

29. 1,4-dihydroxy-2-naphthoyl-CoA hydrolase, EC 3.1.2.28
   H2O + 1,4-dihydroxy-2-naphthoyl-CoA(4-) ⇌ H(+) + CoA + 1,4-dihydroxy-2-naphthoate  (intracellular)
   Genes: MetaCyc_GJI0_313_MONOMER
   KEGG R07262

Genes: APP7_1834, MetaCyc_GJI0_1903_MONOMER, APP7_1910, MetaCyc_GJI0_1982_MONOMER, APP7_0794, MetaCyc_GJI0_809_MONOMER, APP7_0358, MetaCyc_GJI0_369_MONOMER, APP7_1835, MetaCyc_GJI0_1904_MONOMER, APP7_0288, MetaCyc_GJI0_298_MONOMER, APP7_2071, MetaCyc_GJI0_2149_MONOMER, APP7_0775, APP7_1493, MetaCyc_GJI0_789_MONOMER, MetaCyc_GJI0_1538_MONOMER, APP7_1927, APP7_1098, MetaCyc_GJI0_1120_MONOMER, APP7_0879, MetaCyc_GJI0_899_MONOMER, APP7_2069, APP7_1468, APP7_0334, APP7_1814, APP7_0702, APP7_0742, APP7_2108, MetaCyc_GJI0_313_MONOMER